Nucleotide interconversion in an organism or community that the file does not name
Subsystem of MegaModel for ASV00257;seqs=100570;samples=517 from 1 members (ModelSEED/MicrobiomeNotebooks), a genome-scale metabolic model of an organism or community that the file does not name. It holds 12 reactions and 8 genes.
The model file names no subsystems; reactions are grouped by the subsystem or pathway that their identifiers have in BiGG, VMH, KEGG or MetaCyc, so a group may be only a fragment of its pathway.

reaction | equation | compartment | EC | gene rule | PMID
adenylate kinase (dTTP) | dTTP + AMP <-> dTDP + ADP | cytosol | - | 445970.5.777_17.peg | -
adenylate kinase (dUTP) | dUTP + AMP <-> dUDP + ADP | cytosol | - | 445970.5.777_17.peg | -
ATP:dUMP Phosphotransferase | ATP + dUMP <-> ADP + dUDP | cytosol | 3.2.1.18 | g.1522.peg.364 | -
adenylate kinase (CTP) | CTP + AMP <-> CDP + ADP | cytosol | - | 445970.5.777_17.peg | -
adenylate kinase (dATP) | dATP + AMP <-> dADP + ADP | cytosol | - | 445970.5.777_17.peg | -
ATP:AMP Phosphotransferase Ec:2.7.4.11 | ATP + dAMP(2-) <-> ADP + dADP | cytosol | 2.7.4.11 | g.1522.peg.2323 | -
adenylate kinase (dCTP) | dCTP + AMP <-> dCDP + ADP | cytosol | - | 445970.5.777_17.peg | -
adenylate kinase (dGTP) | dGTP + AMP <-> dGDP + ADP | cytosol | - | 445970.5.777_17.peg | -
ITPcytidine 5-phosphotransferase | ITP(3-) + Cytidine -> IDP(3-) + CMP + H+ | cytosol | 2.7.4.14 | g.1522.peg.1405 or g.1522.peg.1025 | -
UTPcytidine 5-phosphotransferase | Cytidine + UTP -> UDP + CMP + H+ | cytosol | 2.7.1.48 | g.1522.peg.701 or g.1522.peg.1639 | -
Uridine triphosphate:AMP phosphotransferase | AMP + UTP <-> ADP + UDP | cytosol | 2.7.4.10 | 445970.5.777_17.peg | -
ATP:Deoxyguanosine 5-Phosphotransferase | ATP + Deoxyguanosine -> ADP + dGMP + H+ | cytosol | 2.7.1.113 | g.1522.peg.935 and g.1522.peg.935 | -